Glutathione metabolism in Bifidobacterium longum subsp longum 1 6B
Subsystem of AGORA2 Bifidobacterium longum subsp longum 1 6B, a genome-scale metabolic model of Bifidobacterium longum subsp longum 1 6B, version 2.01. It holds 5 reactions and 7 genes.

- L-cysteinylglycine + H2O -> L-cysteine + Glycine in the cytosol. Alanyl Aminopeptidase (Cys-Gly) (EC 3.4.11.1, 3.4.11.2, 3.4.11.23, 3.4.13.-, 3.4.13.18), encoded by HMPREF1313_RS06005 or HMPREF1313_RS01570 or HMPREF1313_RS01320 or HMPREF1313_RS01320.
- ATP + L-cysteine + L-glutamate -> ADP + gamma-L-Glutamyl-L-cysteine + H+ + phosphate in the cytosol. Gamma-Glutamylcysteine Synthetase (EC 6.3.2.2), encoded by WP_007056034.1.
- ATP + gamma-L-Glutamyl-L-cysteine + Glycine -> ADP + Reduced glutathione + H+ + phosphate in the cytosol. Glutathione Synthetase (EC 6.3.2.3), no gene assigned.
- L-cysteinylglycine + L-glutamate -> Reduced glutathione + H2O in the cytosol. Gamma-glutamyltransferase (EC 2.3.2.2), no gene assigned.
- N1,N8-Bis(glutathionyl)spermidine + Hydroperoxide <-> H2O + ROH + Trypanothione disulfide in the cytosol. trypanothione:hydroperoxide oxidoreductase, encoded by WP_007052358.1 or WP_007056578.1 or WP_007056176.1.

Genes: HMPREF1313_RS06005, HMPREF1313_RS01570, HMPREF1313_RS01320, WP_007056034.1, WP_007052358.1, WP_007056578.1, WP_007056176.1